Pentose phosphate pathway in Enterococcus faecalis B1623
Subsystem of AGORA2 Enterococcus faecalis B1623, a genome-scale metabolic model of Enterococcus faecalis B1623, version 2.01. It holds 20 reactions and 16 genes.

1. Deoxyribokinase (DRBK), EC 2.7.1.15
   ATP + 2-deoxy-D-ribose -> 2-deoxy-D-ribose 5-phosphate(2-) + ADP + H+  (cytosol)
   Genes: S9C_RS04770
   Rhea 30874; KEGG R02750; MetaNetX MNXR97781

2. 2-Deoxy-D-ribose-5-phosphate acetaldehyde-lyase (DRPAr), EC 4.1.2.4
   2-deoxy-D-ribose 5-phosphate(2-) <-> Acetaldehyde + Glyceraldehyde 3-phosphate  (cytosol)
   Genes: S9C_RS07115
   MetaNetX MNXR50871

3. Transketolase (TKT1), EC 2.2.1.1
   alpha-D-Ribose 5-phosphate + D-xylulose 5-phosphate(2-) <-> Glyceraldehyde 3-phosphate + Sedoheptulose 7-phosphate  (cytosol)
   Genes: 1157347.3.1960_42.peg
   MetaNetX MNXR104868

4. Transketolase (TKT2), EC 2.2.1.1
   D-Erythrose 4-phosphate + D-xylulose 5-phosphate(2-) <-> D-Fructose 6-phosphate + Glyceraldehyde 3-phosphate  (cytosol)
   Genes: 1157347.3.1960_42.peg
   KEGG R01830; MetaNetX MNXR104869

5. ATPSedoheptulose 7-phosphate 1-phosphotransferase (PFK_3), EC 2.7.1.11
   ATP + Sedoheptulose 7-phosphate -> ADP + H+ + Sedoheptulose 1,7-bisphosphate  (cytosol)
   Genes: S9C_RS11290
   MetaNetX MNXR4174

6. Sedoheptulose 1,7-bisphosphate D-glyceraldehyde-3-phosphate-lyase (FBA3), EC 4.1.2.13
   Sedoheptulose 1,7-bisphosphate <-> Dihydroxyacetone phosphate + D-Erythrose 4-phosphate  (cytosol)
   Genes: S9C_RS11955
   MetaNetX MNXR2186

7. 2-Deoxy-D-Ribose 1-Phosphate 1, 5-Phosphomutase Ec:5.4.2.7 (r0570)
   2-Deoxy-D-ribose 1-phosphate <-> 2-deoxy-D-ribose 5-phosphate(2-)  (cytosol)
   Genes: S9C_RS07155
   MetaNetX MNXR4396

8. glucose 6-phosphate dehydrogenase (G6PDH2)
   D-Glucose 6-phosphate + NADP+ -> 6-phospho-D-glucono-1,5-lactone + H+ + NADPH  (cytosol)
   Genes: S9C_RS11085

9. 6-Phosphogluconolactonase (PGL), EC 3.1.1.31
   6-phospho-D-glucono-1,5-lactone + H2O -> 6-Phospho-D-gluconate + H+  (cytosol)
   Genes: 1157347.3.2281_32.peg
   Rhea 12559; KEGG R02035; MetaNetX MNXR102539

10. 6-phosphogluconate dehydratase (EDD), EC 4.2.1.12
   6-Phospho-D-gluconate -> 2-Dehydro-3-deoxy-D-gluconate 6-phosphate + H2O  (cytosol)
   MetaNetX MNXR1874

11. 2-dehydro-3-deoxy-phosphogluconate aldolase (EDA), EC 4.1.2.14
   2-Dehydro-3-deoxy-D-gluconate 6-phosphate -> Glyceraldehyde 3-phosphate + Pyruvate  (cytosol)

12. Phosphogluconate Dehydrogenase (GND), EC 1.1.1.351, 1.1.1.44
   6-Phospho-D-gluconate + NADP+ -> CO2 + NADPH + D-ribulose 5-phosphate(2-)  (cytosol)
   Genes: 1157347.3.1450_18.peg or 1157347.3.298_18.peg
   Rhea 10119; KEGG R01528; MetaNetX MNXR100389

13. Ribulose 5-Phosphate 3-Epimerase (RPE), EC 5.1.3.1
   D-ribulose 5-phosphate(2-) <-> D-xylulose 5-phosphate(2-)  (cytosol)
   Genes: S9C_RS05520
   KEGG R01529; MetaNetX MNXR104083

14. Ribose-5-Phosphate Isomerase (RPI), EC 5.3.1.6
   alpha-D-Ribose 5-phosphate <-> D-ribulose 5-phosphate(2-)  (cytosol)
   Genes: S9C_RS07205
   MetaNetX MNXR104084

15. Glucose dehydrogenase (ubiquinone-8 as acceptor) (GLCDe)
   D-glucose [extracellular space] + H2O [extracellular space] + Ubiquinone-8 [cytosol] -> D-gluconate [extracellular space] + H+ [extracellular space] + Ubiquinol-8 [cytosol]
   MetaNetX MNXR94190

16. gluconokinase (GNK), EC 2.7.1.12
   ATP + D-gluconate -> 6-Phospho-D-gluconate + ADP + H+  (cytosol)
   Genes: S9C_RS06040
   Rhea 19436; KEGG R01737; MetaNetX MNXR100390

17. Phosphopentomutase (PPM), EC 5.4.2.-, 5.4.2.2, 5.4.2.7
   alpha-D-Ribose 1-phosphate <-> alpha-D-Ribose 5-phosphate  (cytosol)
   Genes: S9C_RS07155
   MetaNetX MNXR103115

18. Phosphoribosylpyrophosphate Synthetase (PRPPS), EC 2.7.6.1
   ATP + alpha-D-Ribose 5-phosphate <-> AMP + H+ + 5-Phospho-alpha-D-ribose 1-diphosphate  (cytosol)
   Genes: S9C_RS16280 or S9C_RS05715
   MetaNetX MNXR103215

19. Ribokinase (RBK), EC 2.7.1.15
   ATP + D-ribose -> ADP + H+ + alpha-D-Ribose 5-phosphate  (cytosol)
   Genes: S9C_RS04770
   MetaNetX MNXR103431

20. Xylulokinase (XYLK), EC 2.7.1.17
   ATP + D-xylulose -> ADP + H+ + D-xylulose 5-phosphate(2-)  (cytosol)
   Genes: S9C_RS08955
   KEGG R01639; MetaNetX MNXR105255

Genes: S9C_RS04770, S9C_RS07115, S9C_RS11955, S9C_RS11085, 1157347.3.1450_18.peg, 1157347.3.298_18.peg, S9C_RS06040, S9C_RS11290, 1157347.3.2281_32.peg, S9C_RS07155, S9C_RS16280, S9C_RS05715, S9C_RS05520, S9C_RS07205, 1157347.3.1960_42.peg, S9C_RS08955